Glutamate metabolism in an organism or community that the file does not name
Subsystem of iECS88_1305 (pascalaldo/bigg_models_data), a genome-scale metabolic model of an organism or community that the file does not name. It holds 6 reactions and 9 genes.
The model file names no subsystems; reactions are grouped by the subsystem or pathway that their identifiers have in BiGG, VMH, KEGG or MetaCyc, so a group may be only a fragment of its pathway.

- L-Glutamine + H2O => L-Glutamate + Ammonium in the periplasm. glutaminase (EC 1.4.1.13, 1.4.7.1, 3.5.1.2), encoded by ECS88_3239.
- ATP + L-Glutamate + Ammonium => ADP + L-Glutamine + H+ + Phosphate in the cytosol. glutamine synthetase (EC 6.3.1.2), encoded by ECS88_4320.
- L-Glutamine + H2O => L-Glutamate + Ammonium in the cytosol. glutaminase (EC 1.4.1.13, 1.4.7.1, 3.5.1.2), encoded by ECS88_1864 or ECS88_0486 or ECS88_1601.
- L-Glutamate + H+ => 4-Aminobutanoate + CO2 in the cytosol. Glutamate Decarboxylase (EC 4.1.1.15), encoded by ECS88_1581.
- L-Glutamate + H2O + Nicotinamide adenine dinucleotide phosphate <=> 2-Oxoglutarate + H+ + Nicotinamide adenine dinucleotide phosphate - reduced + Ammonium in the cytosol. glutamate dehydrogenase (NADP) (EC 1.4.1.13, 1.4.1.3, 1.4.1.4), encoded by ECS88_1812.
- 2-Oxoglutarate + L-Glutamine + H+ + Nicotinamide adenine dinucleotide phosphate - reduced => 2 L-Glutamate + Nicotinamide adenine dinucleotide phosphate in the cytosol. glutamate synthase (NADPH) (EC 1.4.1.13), encoded by ECS88_3596 and ECS88_3597.